One subsystem of YH_bin_16_pep (JianfengLiu1/Biohydrogen_GEMs_iMeta), a genome-scale metabolic model of an organism or community that the file does not name: 8 reactions and 8 genes.
The model file names no subsystems; reactions are grouped by the subsystem or pathway that their identifiers have in BiGG, VMH, KEGG or MetaCyc, so a group may be only a fragment of its pathway.

- Acetaldehyde + Acetyl-CoA + H+ + Nicotinamide adenine dinucleotide - reduced <-> S-acetoin + Coenzyme A + Nicotinamide adenine dinucleotide in the cytosol. AAAN, encoded by YH_bin_16_GM000313 and YH_bin_16_GM000315.
- Butanol + Nicotinamide adenine dinucleotide phosphate -> Butanal + H+ + Nicotinamide adenine dinucleotide phosphate - reduced in the cytosol. Alcohol dehydrogenase (butanol) NADP depnedent (EC 1.1.1.-, 1.1.1.1, 1.1.1.188, 1.1.1.2, 1.1.1.21), no gene assigned.
- ATP + Butyrate (n-C4:0) <-> ADP + Butanoyl phosphate in the cytosol. Butyrate kinase (EC 2.7.2.7), encoded by YH_bin_16_GM000706 or YH_bin_16_GM000709.
- Butanoyl-CoA + Phosphate <-> Butanoyl phosphate + Coenzyme A in the cytosol. Phosphate butyryltransferase (EC 2.3.1.19), encoded by YH_bin_16_GM000707 or YH_bin_16_GM000708.
- CO2 + H2O <-> H+ + Bicarbonate in the cytosol. HCO3 equilibration reaction (EC 4.2.1.1), spontaneous (no gene).
- R Acetoin + Nicotinamide adenine dinucleotide -> Diacetyl + H+ + Nicotinamide adenine dinucleotide - reduced in the cytosol. Acetoin dehydrogenase (EC 1.1.1.303), encoded by YH_bin_16_GM000448.
- Diacetyl + Nicotinamide adenine dinucleotide - reduced + H+ -> R Acetoin + Nicotinamide adenine dinucleotide in the cytosol. ACTD_1, encoded by YH_bin_16_GM001439.
- Diacetyl + Nicotinamide adenine dinucleotide - reduced + H+ -> S-acetoin + Nicotinamide adenine dinucleotide in the cytosol. SAOR, encoded by YH_bin_16_GM001439.

Genes: YH_bin_16_GM000313, YH_bin_16_GM000315, YH_bin_16_GM000448, YH_bin_16_GM001439, YH_bin_16_GM000706, YH_bin_16_GM000709, YH_bin_16_GM000707, YH_bin_16_GM000708

Subsystem: Butanoate metabolism